Glyoxylate and dicarboxylate metabolism in an organism or community that the file does not name
Subsystem of Automatically generated model for Zebrafish-Liver-dko - Zebrafish-Liver-dko (SimonLammmm/ad-pd-retinoid), a genome-scale metabolic model of an organism or community that the file does not name. It holds 3 reactions.
The model file names no subsystems; reactions are grouped by the subsystem or pathway that their identifiers have in BiGG, VMH, KEGG or MetaCyc, so a group may be only a fragment of its pathway.

- Nicotinamide adenine dinucleotide + Glycine + 5,6,7,8-Tetrahydrofolate <-> Nicotinamide adenine dinucleotide - reduced + CO2 + Ammonia + H+ + 5,10-Methylenetetrahydrofolate in the mitochondrial matrix. glycine synthase; [mitochondria] (EC 1.4.4.2, 1.8.1.4, 2.1.2.10), no gene assigned.
- Nicotinamide adenine dinucleotide phosphate - reduced + Glyoxylate + H+ -> Nicotinamide adenine dinucleotide phosphate + Glycolate in the peroxisomal matrix. glycolate:NADP+ oxidoreductase [peroxisome], no gene assigned.
- O2 + Glycolate -> Hydrogen peroxide + Glyoxylate in the peroxisomal matrix. Glycolate:oxygen 2-oxidoreductase [peroxisome] (EC 1.1.3.15), no gene assigned.